One subsystem of blankName (saracardoso/Metabolic_Models), a genome-scale metabolic model of Homo sapiens: 27 reactions and 12 genes.

1. MAR04160, EC 3.5.4.16
   GTP + H2O -> 6-[(1S,2R)-1,2-dihydroxy-3-triphosphooxypropyl]-7,8-dihydropterin + formate + H+  (cytosol)
   Genes: GCH1
   Evidence: PMID 10727395

2. MAR04163, EC 4.2.3.12
   6-[(1S,2R)-1,2-dihydroxy-3-triphosphooxypropyl]-7,8-dihydropterin -> 6-pyruvoyltetrahydropterin + triphosphate  (cytosol)
   Genes: PTS
   Evidence: PMID 7493990

3. MAR04165, EC 1.1.1.153
   6-pyruvoyltetrahydropterin + 2 H+ + 2 NADPH <-> 2 NADP+ + tetrahydrobiopterin  (cytosol)
   Genes: SPR

4. MAR04523, EC 1.5.1.34
   dihydrobiopterin + H+ + NADPH <-> NADP+ + tetrahydrobiopterin  (cytosol)
   Genes: QDPR
   Evidence: PMID 7317032

5. L-Tryptophan, Tetrahydrobiopterin:Oxygen Oxidoreductase (5-Hydroxylating), EC 1.14.16.4
   O2 + tetrahydrobiopterin + tryptophan -> 5-hydroxy-L-tryptophan + dihydrobiopterin + H2O  (cytosol)
   Genes: TPH1 or TPH2 Closed in the default model.

6. MAR08740
   5-methyl-THF + dihydrobiopterin -> 5,10-methylene-THF + H+ + tetrahydrobiopterin  (cytosol) Closed in the default model.

7. MAR04166, EC 1.1.1.153, 1.1.1.220
   6-pyruvoyltetrahydropterin + H+ + NADPH -> 6-lactoyl-5,6,7,8-tetrahydropterin + NADP+  (cytosol)
   Genes: SPR
   Evidence: PMID 1883349, 2511841

8. MAR04167, EC 1.1.1.153
   6-lactoyl-5,6,7,8-tetrahydropterin + H+ + NADPH -> NADP+ + tetrahydrobiopterin  (cytosol)
   Genes: SPR
   Evidence: PMID 1883349

9. MAR04816, EC 3.1.3.1
   6-[(1S,2R)-1,2-dihydroxy-3-triphosphooxypropyl]-7,8-dihydropterin + 3 H2O -> dihydroneopterin + 2 H+ + 3 Pi  (cytosol)
   Genes: ALPL or ALPP or ALPG or ALPI
   Evidence: PMID 1730777 Closed in the default model.

10. MAR04817, EC 3.5.4.16
   2,5-diamino-6-(5-triphosphoryl-3,4-trihydroxy-2-oxopentyl)-amino-4-oxopyrimidine <-> 6-[(1S,2R)-1,2-dihydroxy-3-triphosphooxypropyl]-7,8-dihydropterin + H2O  (cytosol)
   Genes: GCH1
   Evidence: PMID 10727395

11. MAR04833, EC 3.5.4.16
   2,5-diaminopyrimidine nucleoside triphosphate + formate + H+ <-> formamidopyrimidine nucleoside triphosphate + H2O  (cytosol)
   Genes: GCH1
   Evidence: PMID 10727395

12. MAR04162, EC 3.5.4.16
   GTP + H2O -> 6-[(1S,2R)-1,2-dihydroxy-3-triphosphooxypropyl]-7,8-dihydropterin + formate + H+  (nucleus)
   Genes: GCH1
   Evidence: PMID 10727395

13. MAR04818, EC 3.5.4.16
   2,5-diamino-6-(5-triphosphoryl-3,4-trihydroxy-2-oxopentyl)-amino-4-oxopyrimidine <-> 6-[(1S,2R)-1,2-dihydroxy-3-triphosphooxypropyl]-7,8-dihydropterin + H2O  (nucleus)
   Genes: GCH1
   Evidence: PMID 10727395

14. MAR08738, EC 4.2.3.12
   6-[(1S,2R)-1,2-dihydroxy-3-triphosphooxypropyl]-7,8-dihydropterin -> 6-pyruvoyltetrahydropterin + triphosphate  (nucleus)
   Genes: PTS

15. MAR08739, EC 1.1.1.153
   6-pyruvoyltetrahydropterin + 2 H+ + 2 NADPH -> 2 NADP+ + tetrahydrobiopterin  (nucleus)
   Genes: SPR

16. MAR04834, EC 3.5.4.16
   2,5-diaminopyrimidine nucleoside triphosphate + formate + H+ <-> formamidopyrimidine nucleoside triphosphate + H2O  (nucleus)
   Genes: GCH1
   Evidence: PMID 10727395

17. MAR04169, EC 3.5.4.16
   GTP + H2O -> formamidopyrimidine nucleoside triphosphate  (cytosol)
   Genes: GCH1
   Evidence: PMID 10727395

18. MAR04170, EC 3.5.4.16
   GTP + H2O -> formamidopyrimidine nucleoside triphosphate  (nucleus)
   Genes: GCH1
   Evidence: PMID 10727395

19. MAR04539, EC 4.2.1.96
   4alpha-hydroxytetrahydrobiopterin <-> H2O + O2-4a-cyclic-tetrahydrobiopterin  (cytosol)
   Genes: PCBD2 or PCBD1
   Evidence: PMID 10727395, 8921004, 10727395, 10727395, 10727395

20. MAR04541, EC 4.2.1.96
   O2-4a-cyclic-tetrahydrobiopterin <-> quinonoid dihydrobiopterin  (cytosol)
   Genes: PCBD2 or PCBD1

21. MAR04543, EC 4.2.1.96
   4alpha-hydroxytetrahydrobiopterin <-> H2O + quinonoid dihydrobiopterin  (cytosol)
   Genes: PCBD2 or PCBD1
   Evidence: PMID 1988938, 1355046, 10727395

22. MAR04540, EC 4.2.1.96
   4alpha-hydroxytetrahydrobiopterin <-> H2O + O2-4a-cyclic-tetrahydrobiopterin  (nucleus)
   Genes: PCBD2 or PCBD1
   Evidence: PMID 10727395, 8921004, 10727395, 10727395, 10727395

23. MAR04542, EC 4.2.1.96
   O2-4a-cyclic-tetrahydrobiopterin <-> quinonoid dihydrobiopterin  (nucleus)
   Genes: PCBD2 or PCBD1
   Evidence: PMID 8921004

24. MAR04544, EC 4.2.1.96
   4alpha-hydroxytetrahydrobiopterin <-> H2O + quinonoid dihydrobiopterin  (nucleus)
   Genes: PCBD2 or PCBD1
   Evidence: PMID 1988938, 1355046, 10727395

25. MAR04835, EC 3.5.4.16
   2,5-diamino-6-(5-triphosphoryl-3,4-trihydroxy-2-oxopentyl)-amino-4-oxopyrimidine <-> 2,5-diaminopyrimidine nucleoside triphosphate  (cytosol)
   Genes: GCH1
   Evidence: PMID 10727395

26. MAR04836, EC 3.5.4.16
   2,5-diamino-6-(5-triphosphoryl-3,4-trihydroxy-2-oxopentyl)-amino-4-oxopyrimidine <-> 2,5-diaminopyrimidine nucleoside triphosphate  (nucleus)
   Genes: GCH1
   Evidence: PMID 10727395

27. MAR08538, EC 4.2.1.96
   4alpha-hydroxytetrahydrobiopterin -> dihydrobiopterin + H2O  (cytosol)
   Genes: PCBD2 or PCBD1

Subsystem: Biopterin metabolism